Glycine, serine and threonine metabolism in Shewanella baltica
Subsystem of Shewanella_baltica_S32_bc27__testmultiplegenomes_RAST_fbamodel_SEED_model (TheMEMOLab/SalmonMicrobialGenomeAtlas_SMGA), a genome-scale metabolic model of Shewanella baltica. It holds 26 reactions and 32 genes.
The model file names no subsystems; reactions are grouped by the subsystem or pathway that their identifiers have in BiGG, VMH, KEGG or MetaCyc, so a group may be only a fragment of its pathway.

- ATP + L-Aspartate <=> ADP + 4-Phospho-L-aspartate in the cytosol_0. ATP:L-aspartate 4-phosphotransferase (EC 2.7.2.4), encoded by Shewanella_baltica_S32_bc27__testmultiplegenomes.RAST.CDS.644 or Shewanella_baltica_S32_bc27__testmultiplegenomes.RAST.CDS.3301 or Shewanella_baltica_S32_bc27__testmultiplegenomes.RAST.CDS.3308 or Shewanella_baltica_S32_bc27__testmultiplegenomes.RAST.CDS.3875.
- NADPH + H+ + 4-Phospho-L-aspartate => NADP + Phosphate + L-Aspartate4-semialdehyde in the cytosol_0. L-Aspartate-4-semialdehyde:NADP+ oxidoreductase (phosphorylating) (EC 1.2.1.11), encoded by Shewanella_baltica_S32_bc27__testmultiplegenomes.RAST.CDS.2867.
- NAD + L-Homoserine <=> NADH + H+ + L-Aspartate4-semialdehyde in the cytosol_0. L-Homoserine:NAD+ oxidoreductase (EC 1.1.1.3), encoded by Shewanella_baltica_S32_bc27__testmultiplegenomes.RAST.CDS.3875 or Shewanella_baltica_S32_bc27__testmultiplegenomes.RAST.CDS.3301.
- NADP + L-Homoserine <=> NADPH + H+ + L-Aspartate4-semialdehyde in the cytosol_0. L-Homoserine:NADP+ oxidoreductase (EC 1.1.1.3), encoded by Shewanella_baltica_S32_bc27__testmultiplegenomes.RAST.CDS.3301 or Shewanella_baltica_S32_bc27__testmultiplegenomes.RAST.CDS.3875.
- ATP + Glycerate => ADP + H+ + 3-Phosphoglycerate in the cytosol_0. ATP:(R)-glycerate 3-phosphotransferase (EC 2.7.1.31), encoded by Shewanella_baltica_S32_bc27__testmultiplegenomes.RAST.CDS.1604.
- NAD + 3-Phosphoglycerate <=> NADH + H+ + 3-Phosphonooxypyruvate in the cytosol_0. 3-Phospho-D-glycerate:NAD+ 2-oxidoreductase (EC 1.1.1.95), encoded by Shewanella_baltica_S32_bc27__testmultiplegenomes.RAST.CDS.819 or Shewanella_baltica_S32_bc27__testmultiplegenomes.RAST.CDS.1052 or Shewanella_baltica_S32_bc27__testmultiplegenomes.RAST.CDS.575.
- 2-Oxoglutarate + phosphoserine <=> L-Glutamate + 3-Phosphonooxypyruvate in the cytosol_0. 3-Phosphoserine:2-oxoglutarate aminotransferase (EC 2.6.1.52), encoded by Shewanella_baltica_S32_bc27__testmultiplegenomes.RAST.CDS.2381.
- H2O + O2 + Aminoacetone => NH3 + H2O2 + 2-Oxopropanal in the cytosol_0. Aminoacetone:oxygen oxidoreductase(deaminating)(flavin-containing) (EC 1.4.3.21, 1.4.3.4), encoded by Shewanella_baltica_S32_bc27__testmultiplegenomes.RAST.CDS.1325.
- ATP + L-Homoserine => ADP + H+ + O-Phospho-L-homoserine in the cytosol_0. ATP:L-homoserine O-phosphotransferase (EC 2.7.1.39), encoded by Shewanella_baltica_S32_bc27__testmultiplegenomes.RAST.CDS.3300.
- H2O + O-Phospho-L-homoserine => Phosphate + L-Threonine in the cytosol_0. O phospho L homoserine phosphate lyase adding waterL threonine forming (EC 4.2.3.1, 4.2.99.2), encoded by Shewanella_baltica_S32_bc27__testmultiplegenomes.RAST.CDS.3299.
- L-Threonine => NH3 + 2-Oxobutyrate in the cytosol_0. L threonine ammonia lyase 2 oxobutanoate forming (EC 4.3.1.19), encoded by Shewanella_baltica_S32_bc27__testmultiplegenomes.RAST.CDS.4106.
- NAD + L-Threonine <=> NADH + H+ + L-2-Amino-acetoacetate in the cytosol_0. L-Threonine:NAD+ oxidoreductase (EC 1.1.1.103), encoded by Shewanella_baltica_S32_bc27__testmultiplegenomes.RAST.CDS.4446.
- H2O + phosphoserine => Phosphate + L-Serine in the cytosol_0. O phospho L serine phosphohydrolase (EC 3.1.3.3), encoded by Shewanella_baltica_S32_bc27__testmultiplegenomes.RAST.CDS.3410.
- L-Serine => NH3 + Pyruvate in the cytosol_0. L-serine ammonia-lyase (EC 4.2.1.13, 4.3.1.17, 4.3.1.19), encoded by (Shewanella_baltica_S32_bc27__testmultiplegenomes.RAST.CDS.2511 and Shewanella_baltica_S32_bc27__testmultiplegenomes.RAST.CDS.2511) or Shewanella_baltica_S32_bc27__testmultiplegenomes.RAST.CDS.4106.
- Pyruvate + L-Serine <=> L-Alanine + Hydroxypyruvate in the cytosol_0. L-Serine:pyruvate aminotransferase (EC 2.6.1.51), encoded by Shewanella_baltica_S32_bc27__testmultiplegenomes.RAST.CDS.4105.
- H2O + Glycine + 5-10-Methylenetetrahydrofolate <=> L-Serine + Tetrahydrofolate in the cytosol_0. 5,10-Methylenetetrahydrofolate:glycine hydroxymethyltransferase (EC 2.1.2.1), encoded by Shewanella_baltica_S32_bc27__testmultiplegenomes.RAST.CDS.3349.
- L-Serine + Indoleglycerol phosphate => H2O + L-Tryptophan + Glyceraldehyde3-phosphate in the cytosol_0. L serine hydro lyase adding 1 C indol 3 ylglycerol 3 phosphate L tryptophan and glyceraldehyde 3 phosphate forming (EC 4.2.1.20), encoded by Shewanella_baltica_S32_bc27__testmultiplegenomes.RAST.CDS.2828 and Shewanella_baltica_S32_bc27__testmultiplegenomes.RAST.CDS.2829.
- Tetrahydrofolate + S-Aminomethyldihydrolipoylprotein => NH3 + 5-10-Methylenetetrahydrofolate + Dihydrolipolprotein in the cytosol_0. S aminomethyldihydrolipoylprotein 6S tetrahydrofolate aminomethyltransferase ammonia forming (EC 2.1.2.10), encoded by Shewanella_baltica_S32_bc27__testmultiplegenomes.RAST.CDS.687 and Shewanella_baltica_S32_bc27__testmultiplegenomes.RAST.CDS.686.
- NAD + Dihydrolipolprotein <=> NADH + H+ + Lipoylprotein in the cytosol_0. dihydrolipoylprotein:NAD+ oxidoreductase (EC 1.8.1.4), encoded by Shewanella_baltica_S32_bc27__testmultiplegenomes.RAST.CDS.4023.
- Glycine + H+ + Lipoylprotein => CO2 + S-Aminomethyldihydrolipoylprotein in the cytosol_0. glycine lipoylprotein oxidoreductase decarboxylating and acceptor aminomethylating (EC 1.4.4.2), encoded by Shewanella_baltica_S32_bc27__testmultiplegenomes.RAST.CDS.688.
- L-Allothreonine <=> Glycine + Acetaldehyde in the cytosol_0. L-Allothreonine acetaldehyde-lyase (EC 4.1.2.48, 4.1.2.49, 4.1.2.5), encoded by Shewanella_baltica_S32_bc27__testmultiplegenomes.RAST.CDS.1369.
- Glycine + Acetaldehyde => L-Threonine in the cytosol_0. L threonine acetaldehyde lyase glycine forming (EC 4.1.2.5), encoded by Shewanella_baltica_S32_bc27__testmultiplegenomes.RAST.CDS.1369.
- Acetyl-CoA + Glycine => CoA + L-2-Amino-acetoacetate in the cytosol_0. Acetyl CoA glycine C acetyltransferase (EC 2.3.1.29), encoded by Shewanella_baltica_S32_bc27__testmultiplegenomes.RAST.CDS.4445.
- NAD + Choline <=> NADH + H+ + Betaine aldehyde in the cytosol_0. choline dehydrogenase (EC 1.1.1.1), encoded by Shewanella_baltica_S32_bc27__testmultiplegenomes.RAST.CDS.3250 or (Shewanella_baltica_S32_bc27__testmultiplegenomes.RAST.CDS.1956 or Shewanella_baltica_S32_bc27__testmultiplegenomes.RAST.CDS.3254 or Shewanella_baltica_S32_bc27__testmultiplegenomes.RAST.CDS.2464).
- H2O + NAD + Betaine aldehyde => NADH + 2 H+ + BET in the cytosol_0. p-cumic alcohol:NAD+ oxidoreductase (EC 1.2.1.8), encoded by Shewanella_baltica_S32_bc27__testmultiplegenomes.RAST.CDS.3251.
- H2O + NADP + Betaine aldehyde => NADPH + 2 H+ + BET in the cytosol_0. p-Cumic alcohol:NADP+ oxidoreductase (EC 1.2.1.8), encoded by Shewanella_baltica_S32_bc27__testmultiplegenomes.RAST.CDS.3251.

Genes: Shewanella_baltica_S32_bc27__testmultiplegenomes.RAST.CDS.4023, Shewanella_baltica_S32_bc27__testmultiplegenomes.RAST.CDS.3251, Shewanella_baltica_S32_bc27__testmultiplegenomes.RAST.CDS.2511, Shewanella_baltica_S32_bc27__testmultiplegenomes.RAST.CDS.4106, Shewanella_baltica_S32_bc27__testmultiplegenomes.RAST.CDS.644, Shewanella_baltica_S32_bc27__testmultiplegenomes.RAST.CDS.3301, Shewanella_baltica_S32_bc27__testmultiplegenomes.RAST.CDS.3308, Shewanella_baltica_S32_bc27__testmultiplegenomes.RAST.CDS.3875, Shewanella_baltica_S32_bc27__testmultiplegenomes.RAST.CDS.1604, Shewanella_baltica_S32_bc27__testmultiplegenomes.RAST.CDS.3349, Shewanella_baltica_S32_bc27__testmultiplegenomes.RAST.CDS.1325, Shewanella_baltica_S32_bc27__testmultiplegenomes.RAST.CDS.2867, Shewanella_baltica_S32_bc27__testmultiplegenomes.RAST.CDS.4105, Shewanella_baltica_S32_bc27__testmultiplegenomes.RAST.CDS.3300, Shewanella_baltica_S32_bc27__testmultiplegenomes.RAST.CDS.3410, Shewanella_baltica_S32_bc27__testmultiplegenomes.RAST.CDS.3299, Shewanella_baltica_S32_bc27__testmultiplegenomes.RAST.CDS.688, Shewanella_baltica_S32_bc27__testmultiplegenomes.RAST.CDS.819, Shewanella_baltica_S32_bc27__testmultiplegenomes.RAST.CDS.1052, Shewanella_baltica_S32_bc27__testmultiplegenomes.RAST.CDS.575, Shewanella_baltica_S32_bc27__testmultiplegenomes.RAST.CDS.687, Shewanella_baltica_S32_bc27__testmultiplegenomes.RAST.CDS.686, Shewanella_baltica_S32_bc27__testmultiplegenomes.RAST.CDS.4446, Shewanella_baltica_S32_bc27__testmultiplegenomes.RAST.CDS.1369, Shewanella_baltica_S32_bc27__testmultiplegenomes.RAST.CDS.3250, Shewanella_baltica_S32_bc27__testmultiplegenomes.RAST.CDS.1956, Shewanella_baltica_S32_bc27__testmultiplegenomes.RAST.CDS.3254, Shewanella_baltica_S32_bc27__testmultiplegenomes.RAST.CDS.2464, Shewanella_baltica_S32_bc27__testmultiplegenomes.RAST.CDS.2828, Shewanella_baltica_S32_bc27__testmultiplegenomes.RAST.CDS.2829, Shewanella_baltica_S32_bc27__testmultiplegenomes.RAST.CDS.4445, Shewanella_baltica_S32_bc27__testmultiplegenomes.RAST.CDS.2381